Path2Models BMID000000141116: Reactions with no subsystem (part 2 of 3)
Organism: Thermotoga neapolitana (strain ATCC 49049 / DSM 4359 / NS-E)
500 reactions and 292 genes.

reaction | equation | compartment | EC | gene rule | PMID
MNXR24363_i | H2O + dCTP(3-) + an oxidized flavodoxin <=> a reduced flavodoxin + CTP(3-) | intracellular | - | - | -
MNXR24365_i | H2O + dATP + an oxidized flavodoxin <=> ATP + a reduced flavodoxin | intracellular | - | - | -
MNXR20356_i | H(+) + an oxidized flavodoxin + NADPH <=> a reduced flavodoxin + NADP(+) | intracellular | 1.18.1.2 | MetaCyc_GJFG_846_MONOMER | -
MNXR62120_i | H2O + 2'-deoxyribonucleoside triphosphate + an oxidized flavodoxin <=> a reduced flavodoxin + ribonucleoside triphosphate | intracellular | - | MetaCyc_GJFG_323_MONOMER | -
MNXR14612_i | diphosphate(3-) + RNA <=> RNA + ribonucleoside triphosphate | intracellular | 2.7.7.48, 2.7.7.6 | MetaCyc_GJFG_219_MONOMER or MetaCyc_GJFG_220_MONOMER or MetaCyc_GJFG_1053_MONOMER | -
MNXR17217_i | RNA + ribonucleoside diphosphate <=> RNA + phosphate | intracellular | 2.7.7.56, 2.7.7.8 | MetaCyc_GJFG_1289_MONOMER or MetaCyc_GJFG_1921_MONOMER | -
NTP phosphohydrolase | H2O + ribonucleoside triphosphate <=> 2 H(+) + ribonucleoside diphosphate + phosphate | intracellular | 3.6.1.15, 3.6.4.13 | MetaCyc_GJFG_554_MONOMER | -
2'-Deoxyribonucleoside diphosphate:oxidized-thioredoxin 2'-oxidoreductase | thioredoxin + ribonucleoside diphosphate <=> thioredoxin disulfide + H2O + 2'-deoxyribonucleoside diphosphate | intracellular | 1.17.4.1 | MetaCyc_GJFG_598_MONOMER | -
O3-acetyl-L-serine:thiosulfate 2-amino-2-carboxyethyltransferase (reducing, L-cysteine-forming) | H(+) + thioredoxin + trioxidosulfanidosulfate(1-) + O-acetyl-L-serine zwitterion <=> thioredoxin disulfide + acetate + L-cysteine zwitterion + HSO(3)(-) | intracellular | 2.5.1.47, 2.5.1.49, 4.2.99.8 | CTN_1921 or CTN_1694 | -
citrate oxaloacetate-lyase (forming acetate from the pro-S carboxymethyl group of citrate) | citrate <=> acetate + oxaloacetate | intracellular | 4.1.3.6 | CTN_0394 | -
MNXR36842_i | H2O + acetylxylan <=> acetate + xylan | intracellular | 3.1.1.72 | MetaCyc_GJFG_642_MONOMER | -
MNXR37949_i | H2O + xylan <=> alpha-D-xylose | intracellular | 3.2.1.177 | MetaCyc_GJFG_392_MONOMER | -
MNXR22119_i | beta-D-glucose + alpha-D-xylose <=> isoprimeverose + H2O | intracellular | 3.2.1.177 | MetaCyc_GJFG_392_MONOMER | -
O3-Acetyl-L-serine acetate-lyase (adding hydrogen sulfide) | 2 H(+) + acetate + L-selenocysteine zwitterion <=> H(+) + O-acetyl-L-serine zwitterion + hydrogen selenide | intracellular | 2.5.1.47 | MetaCyc_GJFG_1972_MONOMER | -
MNXR20243_i | O-phosphonato-L-homoserine(2-) + L-cysteine zwitterion <=> L-cystathionine dizwitterion + phosphate | intracellular | 2.5.1.- | MetaCyc_GJFG_1348_MONOMER | -
MNXR64198_i | thioredoxin <=> thioredoxin disulfide + 2 e(-) | intracellular | - | - | -
MNXR37999_i | ribonucleoside diphosphate + a tRNA precursor with a 5' extension <=> a tRNA precursor with a 5' extension and a short 3' extension + phosphate | intracellular | 2.7.7.56 | MetaCyc_GJFG_1921_MONOMER | -
MNXR19665_i | a tRNA precursor with a 5' extension and a short 3' extension <=> a single-stranded RNA + a tRNA precursor with a short 3' extension | intracellular | 3.1.26.5 | MetaCyc_GJFG_1062_MONOMER | -
MNXR19663_i | RNase III mRNA processing substrate <=> RNase III processing product mRNA + 2 a single-stranded RNA | intracellular | 3.1.26.3 | MetaCyc_GJFG_968_MONOMER or MetaCyc_GJFG_1512_MONOMER | -
MNXR24308_i | a tRNA precursor with a 5' extension <=> a single-stranded RNA + an uncharged tRNA | intracellular | 3.1.26.5 | MetaCyc_GJFG_1062_MONOMER | -
MNXR38002_i | a tRNA precursor with a short 3' extension <=> an uncharged tRNA + a nucleoside monophosphate | intracellular | 3.1.13.5 | - | -
MNXR38000_i | ribonucleoside diphosphate + an uncharged tRNA <=> a tRNA precursor with a short 3' extension + phosphate | intracellular | 2.7.7.56 | MetaCyc_GJFG_1921_MONOMER | -
RXN0-7023 | RNase R degradation substrate RNA: + H2O <=> a nucleoside monophosphate + a diribonucleotide: | intracellular | - | MetaCyc_GJFG_1913_MONOMER | -
MNXR62054_i | H2O + a dinucleotide (nucleic acid) <=> 2 H(+) + 2 a nucleoside monophosphate | intracellular | 3.6.1.9 | MetaCyc_GJFG_1201_MONOMER | -
MNXR37948_i | DNA <=> a nucleoside monophosphate | intracellular | 3.1.11.- | MetaCyc_GJFG_176_MONOMER | -
MNXR61637_i | H2O + single-stranded DNA <=> a single-stranded oligodeoxyribonucleotide + a nucleoside monophosphate | intracellular | 3.1.11.6 | MetaCyc_GJFG_990_MONOMER | -
MNXR61655_i | H2O + a RNA-DNA hybrid <=> DNA + a nucleoside monophosphate | intracellular | 3.1.26.4 | MetaCyc_GJFG_1210_MONOMER or MetaCyc_GJFG_1329_MONOMER or MetaCyc_GJFG_1707_MONOMER | -
5'-ribonucleotide phosphohydrolase | H2O + a nucleoside monophosphate <=> ribonucleoside + phosphate | intracellular | 3.1.3.31, 3.1.3.5 | MetaCyc_GJFG_841_MONOMER | -
MNXR38001_i | a tRNA precursor with a 5' extension and a short 3' extension <=> a tRNA precursor with a 5' extension + a nucleoside monophosphate | intracellular | 3.1.13.5 | - | -
MNXR37944_i | a tRNA precursor with a 5' extension and a long 3' trailer <=> a tRNA precursor with a 5' extension + a nucleoside monophosphate | intracellular | 3.1.13.1 | MetaCyc_GJFG_1913_MONOMER | -
MNXR37998_i | a tRNA precursor with a 5' extension and a long 3' trailer <=> a tRNA precursor with a 5' extension and a short 3' extension + a nucleoside monophosphate | intracellular | 3.1.13.1 | MetaCyc_GJFG_1289_MONOMER | -
MNXR24313_i | a polycistronic tRNA precursor <=> a tRNA precursor with a 5' extension and a short 3' extension + a polycistronic tRNA precursor | intracellular | 3.1.26.12 | - | -
MNXR24306_i | a polycistronic tRNA precursor <=> a polycistronic tRNA precursor + a tRNA precursor with a 5' extension and a long 3' trailer | intracellular | 3.1.26.12 | - | -
Deoxynucleoside triphosphate:DNA deoxynucleotidyltransferase | 2'-deoxyribonucleoside triphosphate + DNA <=> diphosphate(3-) + DNA | intracellular | 2.7.7.31, 2.7.7.49, 2.7.7.7 | MetaCyc_GJFG_90_MONOMER or MetaCyc_GJFG_217_MONOMER or MetaCyc_GJFG_436_MONOMER or MetaCyc_GJFG_866_MONOMER or MetaCyc_GJFG_1856_MONOMER | -
MNXR61938_i | DNA + NAD(+) + (deoxynucleotides)(m) <=> AMP + beta-nicotinamide D-ribonucleotide + (deoxynucleotides)(m) | intracellular | 6.5.1.2 | MetaCyc_GJFG_618_MONOMER | -
MNXR61937_i | diphosphate(3-) + AMP + deoxyribonucleotide <=> deoxyribonucleotide + ATP + (deoxynucleotides)(m) | intracellular | 6.5.1.1 | MetaCyc_GJFG_618_MONOMER | -
MNXR63932_i | H(+) + a 1,2-diacylglycerol-3-phosphate + CTP(3-) <=> diphosphate(3-) + a CDP-2,3,4-saturated-diacylglycerol | intracellular | 2.7.7.41 | MetaCyc_GJFG_1233_MONOMER | -
MNXR20784_i | H(+) + canavaninosuccinate + diphosphate(3-) + AMP <=> O-ureidohomoserine + ATP + L-aspartate(1-) | intracellular | 6.3.4.5 | MetaCyc_GJFG_1223_MONOMER | -
MNXR23556_i | carbamoyl phosphate(2-) + L-canaline <=> O-ureidohomoserine + phosphate | intracellular | 2.1.3.- | MetaCyc_GJFG_1517_MONOMER | -
MNXR62383_i | Geranylgeranyl diphosphate + 3 Isopentenyl diphosphate <=> 3 diphosphate(3-) + all-trans-Heptaprenyl diphosphate | intracellular | 2.5.1.- | MetaCyc_GJFG_1174_MONOMER | -
MNXR24126_i | diphosphate(3-) + AMP + a tRNA 2-thiouridine34 + a [TusE sulfur carrier protein]-L-cysteine <=> a tRNA uridine34 + a [TusE sulfur carrier protein]-S-sulfanylcysteine + ATP | intracellular | - | MetaCyc_GJFG_152_MONOMER | -
MNXR63935_i | Dimethylallyl diphosphate + polynucleotide <=> diphosphate(3-) + a tRNA containing N6-dimethylallyladenosine | intracellular | 2.5.1.75 | MetaCyc_GJFG_146_MONOMER | -
MNXR63196_i | 2 H(+) + diphosphate(3-) + AMP + a [tRNAIle2]-2-lysidine34 <=> a [tRNAIle2]-cytidine34 + ATP + L-lysinium(1+) | intracellular | 6.3.4.19 | MetaCyc_GJFG_85_MONOMER | -
diphosphate phosphohydrolase | H(+) + 2 phosphate <=> diphosphate(3-) + H2O | intracellular | 3.6.1.1 | MetaCyc_GJFG_76_MONOMER | -
MNXR62077_i | diphosphate(3-) + AMP + propanoyl-CoA <=> CoA + ATP + propionate | intracellular | 6.2.1.17 | - | -
GTP:GTP guanylyltransferase | 2 diphosphate(3-) + c-di-GMP(2-) <=> 2 GTP | intracellular | 2.7.7.65 | MetaCyc_GJFG_207_MONOMER or MetaCyc_GJFG_611_MONOMER or MetaCyc_GJFG_745_MONOMER or MetaCyc_GJFG_1207_MONOMER or MetaCyc_GJFG_1432_MONOMER or MetaCyc_GJFG_1433_MONOMER or MetaCyc_GJFG_1439_MONOMER or MetaCyc_GJFG_1459_MONOMER | -
MNXR20824_i | H2O + GTP <=> H(+) + diphosphate(3-) + 7,8-dihydro-D-neopterin 2',3'-cyclic phosphate(1-) + formate | intracellular | 3.5.4.n2 | MetaCyc_GJFG_679_MONOMER | -
glycinamide ribonucleotide transformylase | H(+) + N(2)-formyl-N(1)-(5-phospho-D-ribosyl)glycinamide(2-) + ADP + phosphate <=> ATP + formate + N(1)-(5-phospho-D-ribosyl)glycinamide(1-) | intracellular | 2.1.2.- | MetaCyc_GJFG_1371_MONOMER | -
MNXR55232_i | 2-Amino-4-hydroxy-6-hydroxymethyl-7,8-dihydropteridine diphosphate + 4-(β-D-ribofuranosyl)aminobenzene-5'-phosphate <=> 2 H(+) + diphosphate(3-) + 7,8-H2pterin-6-yl-methyl-4-(β-D-ribofuranosyl)aminobenzene 5'-phosphate | intracellular | - | MetaCyc_GJFG_678_MONOMER | -
MNXR63945_i | H(+) + diphosphate(3-) + GTP <=> H(+) + guanosine 3'-diphosphate 5'-triphosphate + H2O | intracellular | 3.1.7.2 | MetaCyc_GJFG_1906_MONOMER | -
MNXR20176_i | a biotinylated [BCCP monomer] + diphosphate(3-) + AMP <=> a [biotin-carboxyl-carrier protein monomer] + ATP + biotin | intracellular | 6.3.4.15 | MetaCyc_GJFG_474_MONOMER or MetaCyc_GJFG_1928_MONOMER | -
MNXR24844_i | ATP + a tRNA precursor + 2 CTP(3-) <=> 3 diphosphate(3-) + a tRNA containing a 3' CCA end | intracellular | 2.7.7.72 | MetaCyc_GJFG_1921_MONOMER | -
RXN-14014 | (S)-2,3,4,5-tetrahydrodipicolinate(2-) + NADP(+) + H2O <=> (4S)-4-hydroxy-2,3,4,5-tetrahydro-(2S)-dipicolinate + NADPH + H(+) | intracellular | - | MetaCyc_GJFG_1005_MONOMER | -
MNXR20967_i | H(+) + a trans-Δ3-cis-Δ7-tetradecenoyl-[acp] + NADPH <=> a cis-Δ7-tetradecenoyl-[acp] + NADP(+) | intracellular | 1.3.1.10 | - | -
MNXR37316_i | a 3-oxo-cis-Δ9-hexadecenoyl-[acp] + CO(2) + holo-[acyl-carrier protein] <=> a cis-Δ7-tetradecenoyl-[acp] + a malonyl-[acp] | intracellular | 2.3.1.41 | - | -
RXN3O-1803 | a palmitoyl-[acp] + a malonyl-[acp] <=> a 3-oxo-stearoyl-[acp] + CO(2) + holo-[acyl-carrier protein] | intracellular | - | - | -
MNXR23932_i | H(+) + a 3-oxo-stearoyl-[acp] + NADPH <=> a (R)-3-hydroxystearoyl-[acp] + NADP(+) | intracellular | 1.1.1.100 | MetaCyc_GJFG_942_MONOMER | -
MNXR20971_i | H(+) + a trans-Δ3-cis-Δ9-hexadecenoyl-[acp] + NADPH <=> NADP(+) + a palmitoleoyl-[acp] | intracellular | 1.3.1.10 | - | -
MNXR36778_i | a 3-oxo-cis-vaccenoyl-[acp] + CO(2) + holo-[acyl-carrier protein] <=> a palmitoleoyl-[acp] + a malonyl-[acp] | intracellular | 2.3.1.179 | - | -
MNXR64079_i | H(+) + a cis,cis-delta17,29-3-oxo-C48:2-[acp] + NADPH <=> a cis,cis-delta17,29-3-hydroxyC48:2-[acp] + NADP(+) | intracellular | 1.1.1.100 | MetaCyc_GJFG_942_MONOMER | -
MNXR64035_i | H(+) + a cis-delta9-3-oxo-C28:1-[acp] + NADPH <=> a cis-delta9-3-hydroxyC28:1-[acp] + NADP(+) | intracellular | 1.1.1.100 | MetaCyc_GJFG_942_MONOMER | -
MNXR64021_i | H(+) + a cis-delta11-3-oxo-C30:1-[acp] + NADPH <=> a cis-delta11-3-hydroxyC30:1-[acp] + NADP(+) | intracellular | 1.1.1.100 | MetaCyc_GJFG_942_MONOMER | -
MNXR23882_i | H(+) + NADPH + a 3-oxo-palmitoyl-[acp] <=> an (R)-3-hydroxypalmitoyl-[acp] + NADP(+) | intracellular | 1.1.1.100 | MetaCyc_GJFG_942_MONOMER | -
MNXR20008_i | H2O + a trans hexadecenoyl-[acp] <=> an (R)-3-hydroxypalmitoyl-[acp] | intracellular | 4.2.1.59 | - | -
MNXR64043_i | H(+) + a cis-delta21-3-oxo-C40:1-[acp] + NADPH <=> a cis-delta21-3-hydroxyC40:1-[acp] + NADP(+) | intracellular | 1.1.1.100 | MetaCyc_GJFG_942_MONOMER | -
MNXR64012_i | H(+) + a cis-delta19-3-oxo-C38:1-[acp] + NADPH <=> a cis-delta19-3-hydroxyC38:1-[acp] + NADP(+) | intracellular | 1.1.1.100 | MetaCyc_GJFG_942_MONOMER | -
MNXR23894_i | H(+) + a cis-vaccen-2-enoyl-[acp] + NADPH <=> a cis-vaccenoyl-[acp] + NADP(+) | intracellular | - | - | -
MNXR37890_i | H(+) + cis-vaccenate + holo-[acyl-carrier protein] <=> a cis-vaccenoyl-[acp] + H2O | intracellular | 3.1.2.14 | - | -
MNXR64031_i | H(+) + a cis,cis-delta13,25-3-oxo-C44:2-[acp] + NADPH <=> a cis,cis-delta13,25-3-hydroxyC44:2-[acp] + NADP(+) | intracellular | 1.1.1.100 | MetaCyc_GJFG_942_MONOMER | -
MNXR23892_i | H(+) + a 3-oxo-cis-vaccenoyl-[acp] + NADPH <=> a (R)-3-hydroxy-cis-vaccenoyl-[acp] + NADP(+) | intracellular | 1.1.1.100 | MetaCyc_GJFG_942_MONOMER | -
MNXR23893_i | a (R)-3-hydroxy-cis-vaccenoyl-[acp] <=> a cis-vaccen-2-enoyl-[acp] + H2O | intracellular | 4.2.1.59 | - | -
MNXR20965_i | H(+) + a 3-oxo-cis-Δ7-tetradecenoyl-[acp] + NADPH <=> a 3R-hydroxy cis Δ7-tetradecenoyl-[acp] + NADP(+) | intracellular | 1.1.1.100 | MetaCyc_GJFG_942_MONOMER | -
MNXR20966_i | a 3R-hydroxy cis Δ7-tetradecenoyl-[acp] <=> a trans-Δ3-cis-Δ7-tetradecenoyl-[acp] + H2O | intracellular | 4.2.1.59 | - | -
MNXR64085_i | H(+) + a cis,cis-delta11,29-3-oxo-C48:2-[acp] + NADPH <=> a cis,cis-delta11,29-3-hydroxy C48:2-[acp] + NADP(+) | intracellular | 1.1.1.100 | MetaCyc_GJFG_942_MONOMER | -
MNXR64074_i | H(+) + a cis,cis-delta21,39-3-oxo-C58:2-[acp] + NADPH <=> a cis,cis-delta21,39-3-hydroxyC58:2-[acp] + NADP(+) | intracellular | 1.1.1.100 | MetaCyc_GJFG_942_MONOMER | -
MNXR64040_i | H(+) + a cis,cis-delta7,19-3-oxo-C38:2-[acp] + NADPH <=> a cis,cis-delta7,19-3-hydroxyC38:2-[acp] + NADP(+) | intracellular | 1.1.1.100 | MetaCyc_GJFG_942_MONOMER | -
MNXR21510_i | H(+) + a 3-oxo-pimelyl-[acp] methyl ester + NADPH <=> a 3R-hydroxypimelyl-[acp] methyl ester + NADP(+) | intracellular | 1.1.1.100 | MetaCyc_GJFG_942_MONOMER | -
MNXR64091_i | H(+) + a cis,cis-delta19,31-3-oxo-C50:2-[acp] + NADPH <=> a cis,cis-delta19,31-3-hydroxyC50:2-[acp] + NADP(+) | intracellular | 1.1.1.100 | MetaCyc_GJFG_942_MONOMER | -
MNXR24442_i | NADPH + a 3-oxo-behenoyl-[acp] <=> NADP(+) + a (R)-3-hydroxybehenoyl-[acp] | intracellular | 1.1.1.100 | MetaCyc_GJFG_942_MONOMER | -
MNXR64024_i | H(+) + a cis,cis-delta5,23-3-oxo-C42:2-[acp] + NADPH <=> a cis,cis-delta5,23-3-hydroxyC42:2-[acp] + NADP(+) | intracellular | 1.1.1.100 | MetaCyc_GJFG_942_MONOMER | -
MNXR64017_i | H(+) + a cis,cis-delta15,33-3-oxo-C52:2-[acp] + NADPH <=> a cis,cis-delta15,33-3-hydroxy C52:2-[acp] + NADP(+) | intracellular | 1.1.1.100 | MetaCyc_GJFG_942_MONOMER | -
MNXR24381_i | a (1'-hydroxy-3',5'-dioxo-2'-(3''-oxobutanoyl)cyclohexyl)-3,5-dioxohexanethioate-[PKS-acp] + NADPH <=> a (1',5'-dihydroxy-3'-oxo-2'-(3''-oxobutanoyl)cyclohexyl)-3,5-dioxohexanethioate-[PKS-acp] + NADP(+) | intracellular | 1.3.1.- | MetaCyc_GJFG_971_MONOMER or MetaCyc_GJFG_1328_MONOMER or MetaCyc_GJFG_1440_MONOMER or MetaCyc_GJFG_1618_MONOMER | -
MNXR64080_i | H(+) + a cis-delta5-3-oxo-C24:1-[acp] + NADPH <=> a cis-delta5-3-hydroxyC24:1-[acp] + NADP(+) | intracellular | 1.1.1.100 | MetaCyc_GJFG_942_MONOMER | -
MNXR64056_i | H(+) + a cis,cis-delta7,25-3-oxo-C44:2-[acp] + NADPH <=> a cis,cis-delta7,25-3-hydroxyC44:2-[acp] + NADP(+) | intracellular | 1.1.1.100 | MetaCyc_GJFG_942_MONOMER | -
MNXR62742_i | H(+) + NADPH + a 3-oxo-docosapentaenoyl [acp] <=> NADP(+) + 3R-hydroxy-docosapentaenoyl [acp] | intracellular | 1.1.1.100 | MetaCyc_GJFG_942_MONOMER | -
MNXR20969_i | H(+) + a 3-oxo-cis-Δ9-hexadecenoyl-[acp] + NADPH <=> a 3R-hydroxy cis Δ9-hexadecenoyl-[acp] + NADP(+) | intracellular | 1.1.1.100 | MetaCyc_GJFG_942_MONOMER | -
MNXR20970_i | a 3R-hydroxy cis Δ9-hexadecenoyl-[acp] <=> a trans-Δ3-cis-Δ9-hexadecenoyl-[acp] + H2O | intracellular | 4.2.1.59 | - | -
2-dehydro-D-gluconate:NADP+ 2-oxidoreductase | H(+) + NADPH + 2,5-didehydro-D-gluconate <=> NADP(+) + 2-dehydro-D-gluconate | intracellular | 1.1.1.274 | MetaCyc_GJFG_1616_MONOMER | -
MNXR23864_i | H(+) + NADPH + a 3-oxo-hexanoyl-[acp] <=> an (R)-3-hydroxyhexanoyl-[acp] + NADP(+) | intracellular | 1.1.1.100 | MetaCyc_GJFG_942_MONOMER | -
MNXR23865_i | H2O + a trans hex-2-enoyl-[acp] <=> an (R)-3-hydroxyhexanoyl-[acp] | intracellular | 4.2.1.59 | - | -
MNXR64086_i | H(+) + a cis-delta17-3-oxo-C36:1-[acp] + NADPH <=> a cis-delta17-3-hydroxyC36:1-[acp] + NADP(+) | intracellular | 1.1.1.100 | MetaCyc_GJFG_942_MONOMER | -
MNXR62733_i | H(+) + NADPH + 3-oxo-eicosatrienoyl-CoA <=> NADP(+) + 3-hydroxy-eicosatrienoyl-CoA | intracellular | 1.1.1.100 | MetaCyc_GJFG_942_MONOMER | -
MNXR23861_i | H(+) + NADPH + an acetoacetyl-[acp] <=> NADP(+) + a (R)-3-hydroxybutanoyl-[acp] | intracellular | 1.1.1.100 | MetaCyc_GJFG_942_MONOMER | -
MNXR20006_i | H2O + a crotonyl-[acp] <=> a (R)-3-hydroxybutanoyl-[acp] | intracellular | 4.2.1.59 | - | -
MNXR64075_i | H(+) + a cis,cis-delta11,23-3-oxo-C42:2-[acp] + NADPH <=> a cis,cis-delta11,23-3-hydroxyC42:2-[acp] + NADP(+) | intracellular | 1.1.1.100 | MetaCyc_GJFG_942_MONOMER | -
MNXR23874_i | H(+) + NADPH + a 3-oxo-dodecanoyl-[acp] <=> a (R)-3-hydroxydodecanoyl-[acp] + NADP(+) | intracellular | 1.1.1.100 | MetaCyc_GJFG_942_MONOMER | -
MNXR23875_i | H2O + a trans dodec-2-enoyl-[acp] <=> a (R)-3-hydroxydodecanoyl-[acp] | intracellular | 4.2.1.59 | - | -
MNXR64058_i | H(+) + a cis,cis-delta5,17-3-oxo-C36:2-[acp] + NADPH <=> a cis,cis-delta5,17-3-hydroxyC36:2[acp] + NADP(+) | intracellular | 1.1.1.100 | MetaCyc_GJFG_942_MONOMER | -
MNXR64025_i | H(+) + a cis,cis-delta17,35-3-oxo-C54:2-[acp] + NADPH <=> a cis,cis-delta17,35-3-hydroxyC54:2-[acp] + NADP(+) | intracellular | 1.1.1.100 | MetaCyc_GJFG_942_MONOMER | -
MNXR62516_i | H(+) + H(+) + apo-4'-lycopenoate + NADPH <=> apo-4'-lycopenal + H2O + NADP(+) | intracellular | 1.2.1.- | MetaCyc_GJFG_1595_MONOMER | -
MNXR23871_i | H(+) + NADPH + a 3-oxo-decanoyl-[acp] <=> NADP(+) + an (R)-3-hydroxydecanoyl-[acp] | intracellular | 1.1.1.100 | MetaCyc_GJFG_942_MONOMER | -
MNXR20342_i | H2O + a trans-Δ2-decenoyl-[acp] <=> an (R)-3-hydroxydecanoyl-[acp] | intracellular | 4.2.1.59 | - | -
MNXR64037_i | H(+) + a cis,cis-delta9,21-3-oxo-C40:2-[acp] + NADPH <=> a cis,cis-delta9,21-3-hydroxyC40:2-[acp] + NADP(+) | intracellular | 1.1.1.100 | MetaCyc_GJFG_942_MONOMER | -
MNXR23868_i | H(+) + NADPH + a 3-oxo-octanoyl-[acp] <=> a (R)-3-hydroxyoctanoyl-[acp] + NADP(+) | intracellular | 1.1.1.100 | MetaCyc_GJFG_942_MONOMER | -
MNXR20007_i | H2O + a trans oct-2-enoyl-[acp] <=> a (R)-3-hydroxyoctanoyl-[acp] | intracellular | 4.2.1.59 | - | -
MNXR64011_i | H(+) + a cis,cis-delta13,31-3-oxo-C50:2-[acp] + NADPH <=> a cis,cis-delta13,31-3-hydroxy C50:2-[acp] + NADP(+) | intracellular | 1.1.1.100 | MetaCyc_GJFG_942_MONOMER | -
aldehyde:NADP+ oxidoreductase | H2O + aldehyde + NADP(+) <=> 2 H(+) + NADPH + fatty acid anion | intracellular | 1.2.1.4, 1.2.1.5 | MetaCyc_GJFG_1595_MONOMER | -
Acyl phosphate phosphohydrolase | H(+) + fatty acid anion + phosphate <=> acyl monophosphate + H2O | intracellular | 3.6.1.7 | MetaCyc_GJFG_1183_MONOMER | -
MNXR23878_i | H(+) + NADPH + a 3-oxo-myristoyl-[acp] <=> NADP(+) + an (3R)-3-hydroxymyristoyl-[acp] | intracellular | 1.1.1.100 | MetaCyc_GJFG_942_MONOMER | -
MNXR23879_i | H2O + a trans tetradec-2-enoyl-[acp] <=> an (3R)-3-hydroxymyristoyl-[acp] | intracellular | 4.2.1.59 | MetaCyc_GJFG_1827_MONOMER | -
MNXR64052_i | H(+) + a cis-delta7-3-oxo-C26:1-[acp] + NADPH <=> a cis-delta7-3-hydroxyC26:1-[acp] + NADP(+) | intracellular | 1.1.1.100 | MetaCyc_GJFG_942_MONOMER | -
MNXR64073_i | H(+) + a cis,cis-delta9,27-3-oxo-C46:2-[acp] + NADPH <=> a cis,cis-delta9,27-3-hydroxyC46:2-[acp] + NADP(+) | intracellular | 1.1.1.100 | MetaCyc_GJFG_942_MONOMER | -
RXN-14023 | glycolaldehyde + H(+) + NADPH <=> ethylene glycol + NADP(+) | intracellular | - | MetaCyc_GJFG_1595_MONOMER | -
MNXR64065_i | H(+) + a cis,cis-delta15,27-3-oxo-C46:2-[acp] + NADPH <=> a cis,cis-delta15,27-3-hydroxyC46:2-[acp] + NADP(+) | intracellular | 1.1.1.100 | MetaCyc_GJFG_942_MONOMER | -
MNXR64059_i | H(+) + a cis,cis-delta19,37-3-oxo-C56:2-[acp] + NADPH <=> a cis,cis-delta19,37-3-hydroxy-C56:2-[acp] + NADP(+) | intracellular | 1.1.1.100 | MetaCyc_GJFG_942_MONOMER | -
MNXR64051_i | H(+) + a cis-delta15-3-oxo-C34:1-[acp] + NADPH <=> a cis-delta15-3-hydroxyC34:1-[acp] + NADP(+) | intracellular | 1.1.1.100 | MetaCyc_GJFG_942_MONOMER | -
MNXR64039_i | H(+) + a cis-delta13-3-oxo-C32:1-[acp] + NADPH <=> a cis-delta13-3-hydroxyC32:1-[acp] + NADP(+) | intracellular | 1.1.1.100 | MetaCyc_GJFG_942_MONOMER | -
MNXR23888_i | H(+) + a 3-oxo-petroslinoyl-[acp] + NADPH <=> a (R)-3-hydroxypetroselinoyl-[acp] + NADP(+) | intracellular | 1.1.1.100 | MetaCyc_GJFG_942_MONOMER | -
MNXR19616_i | H(+) + NADPH + a 3-oxoacyl-[acp] <=> NADP(+) + a (3R)-3-hydroxyacyl-[acyl-carrier protein] | intracellular | 1.1.1.100 | MetaCyc_GJFG_942_MONOMER | -
MNXR19611_i | H2O + a trans-2-enoyl-[acyl-carrier protein] <=> a (3R)-3-hydroxyacyl-[acyl-carrier protein] | intracellular | 4.2.1.59 | - | -
MNXR21506_i | H(+) + a 3-oxo-glutaryl-[acp] methyl ester + NADPH <=> a 3R-hydroxyglutaryl-[acp] methyl ester + NADP(+) | intracellular | 1.1.1.100 | - | -
MNXR62989_i | H(+) + NADPH + 3-oxo-docosapentaenoyl-CoA <=> NADP(+) + 3-hydroxy-docosapentaenoyl-CoA | intracellular | 1.1.1.100 | MetaCyc_GJFG_942_MONOMER | -
MNXR3146_i | H(+) + (S)-2-hydroxy-2-ethyl-3-oxobutanoate + NADPH <=> (2R,3R)-2,3-dihydroxy-3-methylpentanoate + NADP(+) | intracellular | 1.1.1.86 | MetaCyc_GJFG_119_MONOMER | -
MNXR5632_i | H(+) + oxalatosuccinate(3-) + NADPH <=> D-threo-isocitrate(3-) + NADP(+) | intracellular | 1.1.1.-, 1.1.1.42 | MetaCyc_GJFG_1474_MONOMER | -
MNXR5767_i | H(+) + NADH(2-) + oxalatosuccinate(3-) <=> D-threo-isocitrate(3-) + NAD(+) | intracellular | 1.1.1.-, 1.1.1.41 | MetaCyc_GJFG_1474_MONOMER | -
MNXR444_i | H2O + cis-aconitate(3-) <=> D-threo-isocitrate(3-) | intracellular | 4.2.1.3 | MetaCyc_GJFG_405_MONOMER | -
MNXR37188_i | H(+) + NADH(2-) + keto-D-fructuronate <=> D-mannonate + NAD(+) | intracellular | 1.1.1.57 | MetaCyc_GJFG_652_MONOMER | -
MNXR4977_i | H(+) + NADH(2-) + D-tagaturonate <=> D-altronate + NAD(+) | intracellular | 1.1.1.58 | MetaCyc_GJFG_652_MONOMER | -
MNXR22917_i | H(+) + NADH(2-) + a [2-oxoglutarate dehydrogenase E2 protein] N6-lipoyl-L-lysine <=> a [2-oxoglutarate dehydrogenase E2 protein] N6-dihydrolipoyl-L-lysine + NAD(+) | intracellular | 1.8.1.4 | MetaCyc_GJFG_326_MONOMER | -
MNXR22918_i | H(+) + NADH(2-) + an [apo BCAA dehydrogenase E2 protein] N6-lipoyl-L-lysine <=> an [apo BCAA dehydrogenase E2 protein] N6-dihydrolipoyl-L-lysine + NAD(+) | intracellular | 1.8.1.4 | MetaCyc_GJFG_326_MONOMER | -
RXN-13872 | NAD(+) <=> cyclic ADP-ribose: C15H20N5O13P2 + nicotinamide | intracellular | - | - | -
RXN-13873 | cyclic ADP-ribose: C15H20N5O13P2 + H2O <=> ADP-D-ribose + H(+) | intracellular | - | - | -
MNXR61473_i | H(+) + NADH(2-) + a [lipoyl-carrier protein] N6-lipoyl-L-lysine <=> a [lipoyl-carrier protein] N6-dihydrolipoyl-L-lysine + NAD(+) | intracellular | 1.8.1.4 | MetaCyc_GJFG_326_MONOMER | -
Dihydrolipoamide:NAD+ oxidoreductase | H(+) + NADH(2-) + lipoamide <=> (R)-dihydrolipoamide + NAD(+) | intracellular | 1.8.1.4 | MetaCyc_GJFG_326_MONOMER | -
MNXR23378_i | H(+) + NADH(2-) + a [glycine-cleavage complex H protein] N6-lipoyl-L-lysine <=> a [glycine-cleavage complex H protein] N6-dihydrolipoyl-L-lysine + NAD(+) | intracellular | 1.8.1.4 | MetaCyc_GJFG_326_MONOMER or MetaCyc_GJFG_486_MONOMER | -
MNXR20390_i | a [glycine-cleavage complex H protein] N6-aminomethyldihydrolipoyl-L-lysine + (6S)-5,6,7,8-tetrahydrofolate <=> a [glycine-cleavage complex H protein] N6-dihydrolipoyl-L-lysine + NH4(+) + (6R)-5,10-methylenetetrahydrofolate | intracellular | 2.1.2.10 | MetaCyc_GJFG_486_MONOMER | -
R09093 | (6R)-5,10-methylenetetrahydrofolate + H2O <=> formaldehyde + (6S)-5,6,7,8-tetrahydrofolate | intracellular | - | - | -
MNXR24757_i | H2O + an oxidized electron-transfer flavoprotein + sarcosine <=> a reduced electron-transfer flavoprotein + glycine + formaldehyde | intracellular | 1.5.8.3 | - | -
MNXR20180_i | crotonoyl-CoA(4-) + a reduced electron-transfer flavoprotein <=> an oxidized electron-transfer flavoprotein + butanoyl-CoA | intracellular | 1.3.8.1 | - | -
MNXR61623_i | acetoacetate + butanoyl-CoA <=> butyrate + acetoacetyl-CoA | intracellular | 2.8.3.9 | - | -
MNXR63891_i | 2-amino-3-hydroxybutanoic acid <=> glycine + acetaldehyde | intracellular | 4.1.2.5 | MetaCyc_GJFG_1915_MONOMER | -
fluoroacetaldehyde:L-threonine aldehydetransferase | 4-fluoro-L-threonine zwitterion + acetaldehyde <=> L-threonine zwitterion + fluoroacetaldehyde | intracellular | 2.2.1.8 | - | -
MNXR19333_i | nitroethane + dioxygen <=> nitrite + acetaldehyde + MNXM9214_i | intracellular | 1.13.12.16 | MetaCyc_GJFG_1828_MONOMER | -
MNXR22261_i | H(+) + 2-iminoacetate + hydrogen peroxide <=> glycine + dioxygen | intracellular | 1.4.3.19 | - | -
MNXR20389_i | glycine + a [glycine-cleavage complex H protein] N6-lipoyl-L-lysine <=> a [glycine-cleavage complex H protein] N6-aminomethyldihydrolipoyl-L-lysine + CO(2) | intracellular | 1.4.4.2 | MetaCyc_GJFG_486_MONOMER | -
MNXR62231_i | 2-Hydroxymuconate semialdehyde + CO(2) <=> H(+) + H(+) + 2-hydroxy-5-carboxymuconate-6-semialdehyde | intracellular | - | - | -
MNXR21085_i | H(+) + 2-hydroxy-5-carboxymuconate-6-semialdehyde <=> 3,4-dihydroxybenzoate + dioxygen | intracellular | - | - | -
MNXR24112_i | H(+) + pyruvate + a [pyruvate dehydrogenase E2 protein] N6-lipoyl-L-lysine <=> CO(2) + a [pyruvate dehydrogenase E2 protein] N6-S-acetyldihydrolipoyl-L-lysine | intracellular | 1.2.4.1 | - | -
MNXR62612_i | Thiamine diphosphate + a [pyruvate dehydrogenase E2 protein] N6-S-acetyldihydrolipoyl-L-lysine <=> a [pyruvate dehydrogenase E2 protein] N6-lipoyl-L-lysine + 2-Hydroxyethyl-ThPP | intracellular | - | - | -
2-Acetolactate pyruvate-lyase (carboxylating) | pyruvate + 2-Hydroxyethyl-ThPP <=> H(+) + 2-acetyllactate + Thiamine diphosphate | intracellular | 2.2.1.6 | CTN_0119 or CTN_0120 | -
MNXR57101_i | H(+) + AMP + Thiamine diphosphate <=> ATP + thiamine(1+) | intracellular | 2.7.6.2 | MetaCyc_GJFG_1735_MONOMER | -
MNXR5047_i | H2O + thiamine(1+) monophosphate(2-) <=> thiamine(1+) + phosphate | intracellular | 3.1.3.2 | MetaCyc_GJFG_1380_MONOMER | -
R03758 | 2 H(+) + L-2-amino-3-oxobutanoate <=> ammonioacetone + CO(2) | intracellular | 1.1.1.103 | - | -
MNXR63862_i | H(+) + (R)-methylmalonyl-CoA <=> CO(2) + propanoyl-CoA | intracellular | 4.1.1.41 | MetaCyc_GJFG_1920_MONOMER | -
MNXR62031_i | H(+) + (S)-methylmalonyl-CoA <=> CO(2) + propanoyl-CoA | intracellular | 4.1.1.41 | MetaCyc_GJFG_1920_MONOMER | -
glycine:NAD+ oxidoreductase (deaminating) | H2O + glycine + NAD(+) <=> H(+) + NADH(2-) + NH4(+) + glyoxylate | intracellular | 1.4.1.1, 1.4.1.10 | MetaCyc_GJFG_483_MONOMER or MetaCyc_GJFG_484_MONOMER | -
MNXR62931_i | H(+) + 2-iminoacetate + H2O <=> NH4(+) + glyoxylate | intracellular | 1.4.3.19 | - | -
MNXR22522_i | 2 H2O + acetyl-CoA(4-) <=> 5 H(+) + CoA + glyoxylate | intracellular | - | - | -
RXN-13990 | L-4-hydroxy-2-keto-glutarate: C5H4O6 <=> glyoxylate + pyruvate | intracellular | - | MetaCyc_GJFG_654_MONOMER | -
MNXR22557_i | pyruvate + hydroxylamine <=> H2O + pyruvate oxime | intracellular | - | - | -
MNXR61999_i | (S)-lactate + 2 ferricytochrome c <=> 2 a reduced c-type cytochrome + pyruvate | intracellular | 1.1.2.3 | MetaCyc_GJFG_829_MONOMER | -
MNXR24226_i | H(+) + NH4(+) <=> NH4(+) | intracellular | - | - | -
MNXR57681_i | pyrazinecarboxamide + H2O <=> pyrazine-2-carboxylate + NH4(+) | intracellular | 3.5.1.-, 3.5.1.19 | MetaCyc_GJFG_203_MONOMER | -
MNXR61902_i | H2O + a [protein]-L-glutamine <=> NH4(+) + peptidyl-glutamate | intracellular | 3.5.1.44 | MetaCyc_GJFG_1719_MONOMER | -
MNXR62026_i | (6S)-5,6,7,8-tetrahydrofolate + N-formylmethionyl-tRNA(fMet) <=> 10-formyltetrahydrofolate(2-) + L-methionyl-tRNA(fMet) | intracellular | 2.1.2.9 | MetaCyc_GJFG_143_MONOMER | -
hydrogen:NADP+ oxidoreductase | H(+) + NADPH <=> NADP(+) + H2 | intracellular | 1.12.1.2, 1.12.1.3 | MetaCyc_GJFG_470_MONOMER or MetaCyc_GJFG_497_MONOMER or MetaCyc_GJFG_713_MONOMER or MetaCyc_GJFG_714_MONOMER | -
reduced-riboflavin:NADP+ oxidoreductase | 2 H(+) + riboflavin + NADPH <=> H(+) + reduced riboflavin + NADP(+) | intracellular | 1.5.1.30, 1.5.1.41 | MetaCyc_GJFG_700_MONOMER | -
MNXR9881_i | 2 H2O + CTP(3-) <=> H(+) + 2 H(+) + CMP + 2 phosphate | intracellular | 3.6.1.5 | - | -
MNXR14429_i | H(+) + 2 H(+) + UMP(2-) + 2 phosphate <=> UTP (3-) + 2 H2O | intracellular | 3.1.3.2, 3.6.1.29, 3.6.1.5 | - | -
rubredoxin:superoxide oxidoreductase | 2 H(+) + superoxide + a reduced rubredoxin <=> hydrogen peroxide + an oxidized rubredoxin | intracellular | 1.15.1.2 | MetaCyc_GJFG_1979_MONOMER | -
MNXR63856_i | sn-glycerol 1-phosphate(2-) + a diacylglycerol prolipoprotein <=> a prolipoprotein + sn-glycerol 3-phosphate(2-) | intracellular | - | MetaCyc_GJFG_555_MONOMER | -
MNXR37108_i | a tetrahydrofolate-glutamate + ATP + L-glutamate <=> a tetrahydrofolate-glutamate + ADP + phosphate | intracellular | 6.3.2.17 | MetaCyc_GJFG_547_MONOMER | -
MNXR63614_i | 2 H2O + 2 ATP + 2 L-glutamine zwitterion + cobyrinate <=> 3 H(+) + 2 ADP + 2 L-glutamate + 2 phosphate + cob(II)yrinic acid a,c diamide(4-) | intracellular | 6.3.5.11 | MetaCyc_GJFG_893_MONOMER or MetaCyc_GJFG_1716_MONOMER | -